One subsystem of reduced_model_S35 (LewisLabUCSD/iCHO3K), a genome-scale metabolic model of an organism or community that the file does not name: 51 reactions and 103 genes.

1. Phosphatidylinositol-3, 4, 5-Trisphosphate 3-Phosphatase
   h2o + 1-phosphatidyl-1d-myo-inositol 5-phosphate(3-) -> phosphate + 1-phosphatidyl-1d-myo-inositol(1-)  (Golgi apparatus)
   Genes: LOC100753123 or Pten

2. Phosphatidylinositol N-Acetylglucosaminyltransferase
   udp-n-acetyl-d-glucosamine + 1-phosphatidyl-1d-myo-inositol(1-) -> H+ + udp c9h11n2o12p2 + 6-(n-acetyl-alpha-d-glucosaminyl)-1-phosphatidyl-1d-myo-inositol(1-)  (endoplasmic reticulum)
   Genes: Pigq or Pigh or Pigc or Pyurf or Piga or LOC100769454 or Pigy

3. N-Acetylglucosaminylphosphatidylinositol Deacetylase
   h2o + 6-(n-acetyl-alpha-d-glucosaminyl)-1-phosphatidyl-1d-myo-inositol(1-) -> acetate + 6-(alpha-d-glucosaminyl)-1-phosphatidyl-1d-myo-inositol  (endoplasmic reticulum)
   Genes: Pigl

4. HMR_7187
   palmitoyl-coa (n-c16:0coa) + 6-(alpha-d-glucosaminyl)-1-phosphatidyl-1d-myo-inositol -> CoA + glucosaminyl-acylphosphatidylinositol  (endoplasmic reticulum)
   Genes: Pigw

5. Myo-Inositol-1-Phosphate Synthase, EC 5.5.1.4
   d-glucose 6-phosphate -> 1d-myo-inositol 1-phosphate(2-)  (cytosol)
   Genes: Isyna1

6. myo-inositol 1-phosphatase, EC 3.1.3.25
   h2o + 1d-myo-inositol 1-phosphate(2-) -> phosphate + myo-inositol  (cytosol)
   Genes: Impa1 or Impa2 or Mtmr1 or Mtmr2

7. 1D-Myo-Inositol-3-Phosphate Lyase (Isomerizing), EC 5.5.1.4
   d-glucose 6-phosphate -> 1d-myo-inositol 3-phosphate(2-)  (cytosol)
   Genes: Isyna1

8. myo-inositol 3-phosphatase, EC 3.1.3.25
   h2o + 1d-myo-inositol 3-phosphate(2-) -> phosphate + myo-inositol  (cytosol)
   Genes: Impa1 or Impa2

9. phosphatidylinositol-3-phosphate 3-phosphatase, nuclear
   h2o + 1-phosphatidyl-1d-myo-inositol 3-phosphate(3-) -> phosphate + 1-phosphatidyl-1d-myo-inositol(1-)  (nucleus)
   Genes: Pten

10. phosphatidylinositol 5-kinase, nuclear
   atp c10h12n5o13p3 + 1-phosphatidyl-1d-myo-inositol(1-) -> H+ + adp c10h12n5o10p2 + 1-phosphatidyl-1d-myo-inositol 5-phosphate(3-)  (nucleus)
   Genes: Pip5k1a or Pip5k1c or LOC100750926

11. HMR 6545
   h2o + 1-phosphatidyl-1d-myo-inositol 3,5-bisphosphate(5-) -> phosphate + 1-phosphatidyl-1d-myo-inositol 3-phosphate(3-)  (cytosol)
   Genes: Mtmr7 or Phpt1 or Mtmr1 or Mtmr2 or Tns2 or Nt5dc3 or Fig4 or Plppr5 or Nt5c or Sgpp1 or Ctdspl2 or Ptprq or Mtmr6 or Dusp11 or Ptpdc1 or Plpp7 or Sgpp2 or Mtmr14 or Inppl1 or Pmpca or Inpp5f or Nt5m or Plpp6 or Sacm1l or LOC100758361

12. phosphatidylinositol 3-phosphate 4-kinase
   atp c10h12n5o13p3 + 1-phosphatidyl-1d-myo-inositol 3-phosphate(3-) -> H+ + adp c10h12n5o10p2 + 1-phosphatidyl-1d-myo-inositol 3,4-bisphosphate(5-)  (cytosol)
   Genes: LOC100750926 or Pip5k1a or Pip5k1c or Pip4k2b or Pip4k2a

13. Phosphatidylinositol-3, 4, 5-Trisphosphate 3-Phosphatase, EC 3.1.3.64, 3.1.3.67
   h2o + 1-phosphatidyl-1d-myo-inositol 3,4-bisphosphate(5-) -> phosphate + 1-phosphatidyl-1d-myo-inositol 4-phosphate(3-)  (cytosol)
   Genes: Pten or LOC100753123

14. phosphatidylinositol 4-phosphate phospholipase C
   h2o + 1-phosphatidyl-1d-myo-inositol 4-phosphate(3-) -> H+ + Diacylglycerol + 1d-myo-inositol 1,4-bisphosphate  (cytosol)
   Genes: Plcz1 or Plcd3 or Plcxd2 or Plcd1 or Plce1 or Plcg2 or Plcb4 or Plcb1 or Plcb3 or Plcg1 or Plcl1 or Plcb2 or Plch2 or Plch1 or Plcd4

15. inositol-1,4-bisphosphate 1-phosphatase, EC 3.1.3.57
   h2o + 1d-myo-inositol 1,4-bisphosphate -> phosphate + 1d-myo-inositol 4-phosphate(2-)  (cytosol)
   Genes: LOC100755639 or Inpp1

16. phosphatidylinositol-4-phosphate 3-kinase
   atp c10h12n5o13p3 + 1d-myo-inositol 4-phosphate(2-) -> H+ + adp c10h12n5o10p2 + 1d-myo-inositol 3,4-bisphosphate  (cytosol)

17. inositol-3,4-bisphosphate 4-phosphatase, EC 3.1.3.66
   h2o + 1d-myo-inositol 3,4-bisphosphate -> phosphate + 1d-myo-inositol 3-phosphate(2-)  (cytosol)
   Genes: Inpp4a or Inpp4b

18. myo-inositol 4-phosphatase, EC 3.1.3.25
   h2o + 1d-myo-inositol 4-phosphate(2-) -> phosphate + myo-inositol  (cytosol)
   Genes: Impa1 or Impa2

19. phosphatidylinositol 3,4-bisphosphate 5-kinase
   atp c10h12n5o13p3 + 1-phosphatidyl-1d-myo-inositol 3,4-bisphosphate(5-) -> H+ + adp c10h12n5o10p2 + 1-phosphatidyl-1d-myo-inositol 3,4,5-trisphosphate(7-)  (cytosol)
   Genes: LOC100750926 or Pip5k1a or Pip5k1c

20. Phosphatidylinositol-3, 4, 5-Trisphosphate 3-Phosphatase
   h2o + 1-phosphatidyl-1d-myo-inositol 3,4,5-trisphosphate(7-) -> phosphate + 1-phosphatidyl-1d-myo-inositol 3,5-bisphosphate(5-)  (cytosol)
   Genes: LOC100753123 or Pten

21. 1-Phosphatidylinositol-4-Phosphate 5-Kinase
   atp c10h12n5o13p3 + 1-phosphatidyl-1d-myo-inositol 3,5-bisphosphate(5-) -> H+ + adp c10h12n5o10p2 + 1-phosphatidyl-1d-myo-inositol 3,4,5-trisphosphate(7-)  (cytosol)
   Genes: LOC100750926 or Pip5k1a or Pip5kl1 or Pip5k1c

22. phosphatidylinositol-3,4,5-trisphosphate 3-phosphatase
   h2o + 1-phosphatidyl-1d-myo-inositol 3,4,5-trisphosphate(7-) -> phosphate + phosphatidylinositol 4,5-bisphosphate  (cytosol)
   Genes: Pten or LOC100753123

23. phosphatidylinositol-4,5-bisphosphate 4-phosphatase
   h2o + phosphatidylinositol 4,5-bisphosphate -> phosphate + 1-phosphatidyl-1d-myo-inositol 5-phosphate(3-)  (cytosol)
   Genes: Pip4p1 or Pip4p2

24. Phosphatidylinositol-3, 4, 5-Trisphosphate 3-Phosphatase
   h2o + 1-phosphatidyl-1d-myo-inositol 5-phosphate(3-) -> phosphate + 1-phosphatidyl-1d-myo-inositol(1-)  (cytosol)
   Genes: LOC100753123 or Pten

25. phosphatidylinositol 5-kinase
   atp c10h12n5o13p3 + 1-phosphatidyl-1d-myo-inositol(1-) -> H+ + adp c10h12n5o10p2 + 1-phosphatidyl-1d-myo-inositol 5-phosphate(3-)  (cytosol)
   Genes: Pip5k1a or Pip5k1c or LOC100750926

26. phosphatidylinositol-5-phosphate 3-kinase
   atp c10h12n5o13p3 + 1-phosphatidyl-1d-myo-inositol 5-phosphate(3-) -> H+ + adp c10h12n5o10p2 + 1-phosphatidyl-1d-myo-inositol 3,5-bisphosphate(5-)  (cytosol)
   Genes: (Pik3r1 and Pik3cb) or (Pik3r5 and Pik3cg) or (Pik3r1 and Pik3ca) or Pik3c2b or Pik3c2a or (Pik3cd and Pik3r2) or (Pik3r2 and Pik3cb) or Pik3c2g or (Pik3ca and LOC100774067) or Pik3cg or (Pik3cb and LOC100774067) or (Pik3cd and Pik3r1) or (Pik3r2 and Pik3ca) or Pik3c3 or (Pik3cd and LOC100774067)

27. phosphatidylinositol-5-phosphate 4-kinase
   atp c10h12n5o13p3 + 1-phosphatidyl-1d-myo-inositol 5-phosphate(3-) -> H+ + adp c10h12n5o10p2 + phosphatidylinositol 4,5-bisphosphate  (cytosol)
   Genes: Pip4k2c or Pip4k2a or Pip4k2b

28. phosphatidylinositol-4,5-bisphosphate 5-phosphatase
   h2o + phosphatidylinositol 4,5-bisphosphate -> phosphate + 1-phosphatidyl-1d-myo-inositol 4-phosphate(3-)  (cytosol)
   Genes: Inpp5b or Synj1 or Inpp5e or Inpp5j or Inpp5k or Synj2 or Ocrl

29. phosphatidylinositol 4,5-bisphosphate phospholipase C
   h2o + phosphatidylinositol 4,5-bisphosphate -> H+ + Diacylglycerol + 1d myo inositol 1 4 5 trisphosphate c6h9o15p3  (cytosol)
   Genes: Plcz1 or Plcd3 or Plcxd2 or Plch1 or Plce1 or Plcg2 or Plcb4 or Plcb1 or Plcb3 or Plcg1 or Plcl1 or Plcd4 or Plcb2 or Plch2 or Plcd1

30. inositol-1,4,5-trisphosphate 3-kinase
   atp c10h12n5o13p3 + 1d myo inositol 1 4 5 trisphosphate c6h9o15p3 -> H+ + adp c10h12n5o10p2 + 1d myo inositol 1 3 4 5 tetrakisphosphate c6h8o18p4  (cytosol)
   Genes: Itpka or Itpkc or Itpkb

31. D-Myo-Inositol 1, 3, 4, 5-Tetrakisphosphate 3-Phosphohydrolase
   h2o + 1d myo inositol 1 3 4 5 tetrakisphosphate c6h8o18p4 -> phosphate + 1d myo inositol 1 4 5 trisphosphate c6h9o15p3  (cytosol)
   Genes: Minpp1

32. inositol-1,4,5-trisphosphate 5-phosphatase
   h2o + 1d myo inositol 1 4 5 trisphosphate c6h9o15p3 -> phosphate + 1d-myo-inositol 1,4-bisphosphate  (cytosol)
   Genes: Inpp5d or Synj1 or Inppl1 or Inpp5j or Synj1 or Inpp5j or Inpp5b or Inpp5e or Inpp5a

33. inositol-1,3,4,5-trisphosphate 5-phosphatase
   h2o + 1d myo inositol 1 3 4 5 tetrakisphosphate c6h8o18p4 -> phosphate + 1d-myo-inositol 1,3,4-trisphosphate  (cytosol)
   Genes: Inpp5d or Synj1 or Inppl1 or Inpp5j or Synj1 or Inpp5j or Inpp5b or Inpp5e or Inpp5a

34. ATP:1D-Myo-Inositol-1, 3, 4-Trisphosphate 5-Phosphotransferase
   atp c10h12n5o13p3 + 1d-myo-inositol 1,3,4-trisphosphate -> H+ + adp c10h12n5o10p2 + 1d myo inositol 1 3 4 5 tetrakisphosphate c6h8o18p4  (cytosol)
   Genes: Itpk1

35. inositol-1,3,4-trisphosphate 1-phosphatase, EC 3.1.3.57
   h2o + 1d-myo-inositol 1,3,4-trisphosphate -> phosphate + 1d-myo-inositol 3,4-bisphosphate  (cytosol)
   Genes: LOC100755639 or Inpp1

36. phosphatidylinositol phospholipase C
   h2o + 1-phosphatidyl-1d-myo-inositol(1-) -> H+ + Diacylglycerol + 1d-myo-inositol 1-phosphate(2-)  (cytosol)
   Genes: Plcb1 or Plcg2 or Plch1 or Plcd3 or Plcz1 or Plcd4 or Plch2 or Plcg1 or Plce1 or Plcxd2 or Plcb4 or Plcb3 or Plcl1 or Plcb2 or Plcd1

37. phosphatidylinositol-3,4,5-trisphosphate 5-phosphatase
   h2o + 1-phosphatidyl-1d-myo-inositol 3,4,5-trisphosphate(7-) -> phosphate + 1-phosphatidyl-1d-myo-inositol 3,4-bisphosphate(5-)  (cytosol)
   Genes: Inpp5b or Inpp5j or Inpp5d or Inppl1 or Synj2 or Inpp5e or Synj1 or Inpp5j or Synj1 or Inpp5a

38. phosphatidylinositol 3-phosphate 5-kinase
   atp c10h12n5o13p3 + 1-phosphatidyl-1d-myo-inositol 3-phosphate(3-) -> H+ + adp c10h12n5o10p2 + 1-phosphatidyl-1d-myo-inositol 3,5-bisphosphate(5-)  (cytosol)
   Genes: LOC100750926 or Pip5k1c or Pip5k1a or Pikfyve

39. ATP:1D-Myo-Inositol-Hexakisphosphate 5-Phosphotransferase
   atp c10h12n5o13p3 + Phytic acid -> H+ + adp c10h12n5o10p2 + 5 diphosphoinositol pentakisphosphate c6h6o27p7  (cytosol)
   Genes: Ip6k2 or Ppip5k2 or Ip6k3 or Ppip5k1 or Ip6k1

40. ATP:1D-Myo-Inositol-5-Diphosphate-Pentakisphosphate Phosphotransferase
   atp c10h12n5o13p3 + h2o + 5 diphosphoinositol pentakisphosphate c6h6o27p7 -> diphosphate + adp c10h12n5o10p2 + Phytic acid  (cytosol)
   Genes: Ppip5k2 or Ppip5k1

41. inositol-1,2,3,4,5,6-hexaphosphate 2-phosphatase
   h2o + Phytic acid -> H+ + phosphate + myo-inositol 1,3,4,5,6-pentakisphosphate(10-)  (cytosol)
   Genes: Minpp1

42. inositol-1,3,4,5,6-pentakisphosphate 2-kinase
   atp c10h12n5o13p3 + myo-inositol 1,3,4,5,6-pentakisphosphate(10-) -> adp c10h12n5o10p2 + Phytic acid  (cytosol)
   Genes: Ippk

43. diphosphoinositol-1,3,4,6-tetrakisphosphate diphosphohydrolase
   h2o + Phytic acid -> H+ + phosphate + myo-inositol 1,3,4,5,6-pentakisphosphate(10-)  (cytosol)
   Genes: Ip6k3 or Ip6k1 or LOC100758392 or Nudt4 or LOC103158569

44. 5-diphosphoinositol-1,2,3,4,6-pentakisphosphate diphosphohydrolase, EC 3.6.1.52
   h2o + 5 diphosphoinositol pentakisphosphate c6h6o27p7 -> phosphate + Phytic acid  (cytosol)
   Genes: LOC100758392 or Nudt4 or LOC103158569 or Ip6k3 or Ip6k1

45. inositol hexakisphosphate kinase, nuclear, EC 2.7.4.21
   atp c10h12n5o13p3 + Phytic acid -> H+ + adp c10h12n5o10p2 + 5 diphosphoinositol pentakisphosphate c6h6o27p7  (nucleus)
   Genes: Ip6k2 or Ip6k3 or Ip6k1

46. 5-diphosphoinositol-1,2,3,4,6-pentakisphosphate diphosphohydrolase, nuclear, EC 3.6.1.52
   h2o + 5 diphosphoinositol pentakisphosphate c6h6o27p7 -> phosphate + Phytic acid  (nucleus)
   Genes: Ip6k2 or Ip6k1 or Ip6k3 or Nudt4 or LOC100758392 or LOC103158569

47. diphosphoinositol-1,3,4,6-tetrakisphosphate diphosphohydrolase, nucleus
   h2o + Phytic acid -> H+ + phosphate + myo-inositol 1,3,4,5,6-pentakisphosphate(10-)  (nucleus)
   Genes: Ip6k3 or Ip6k2 or Ip6k1 or LOC100758392 or LOC103158569

48. phosphatidylinositol-3,4,5-trisphosphate 3-phosphatase, nuclear
   h2o + 1-phosphatidyl-1d-myo-inositol 3,4,5-trisphosphate(7-) -> phosphate + phosphatidylinositol 4,5-bisphosphate  (nucleus)
   Genes: Pten

49. phosphatidylinositol 4,5-bisphosphate 3-kinase, nuclear
   atp c10h12n5o13p3 + phosphatidylinositol 4,5-bisphosphate -> H+ + adp c10h12n5o10p2 + 1-phosphatidyl-1d-myo-inositol 3,4,5-trisphosphate(7-)  (nucleus)

50. phosphatidylinositol-3,4-bisphosphate 3-phosphatase, nuclear
   h2o + 1-phosphatidyl-1d-myo-inositol 3,4-bisphosphate(5-) -> phosphate + 1-phosphatidyl-1d-myo-inositol 4-phosphate(3-)  (nucleus)
   Genes: Pten

51. phosphatidylinositol 4-phosphate 3-kinase, nuclear
   atp c10h12n5o13p3 + 1-phosphatidyl-1d-myo-inositol 4-phosphate(3-) -> H+ + adp c10h12n5o10p2 + 1-phosphatidyl-1d-myo-inositol 3,4-bisphosphate(5-)  (nucleus)

Genes: Mtmr7, Phpt1, Mtmr1, Mtmr2, Tns2, Nt5dc3, Fig4, Plppr5, Nt5c, Sgpp1, Ctdspl2, Ptprq, Mtmr6, Dusp11, Ptpdc1, Plpp7, Sgpp2, Mtmr14, Inppl1, Pmpca, Inpp5f, Nt5m, Plpp6, Sacm1l, LOC100758361, LOC100753123, Pten, Minpp1, Itpk1, LOC100750926, Pip5k1a, Pip5kl1, Pip5k1c, Pigq, Pigh, Pigc, Pyurf, Piga, LOC100769454, Pigy, Pigl, Pigw, Ip6k2, Ppip5k2, Ip6k3, Ppip5k1, Ip6k1, Ippk, Inpp5d, Synj1, Inpp5j, Inpp5b, Inpp5e, Inpp5a, LOC100755639, Inpp1, Itpka, Itpkc, Itpkb, Impa1, Impa2, Isyna1, Inpp4a, Inpp4b, Synj2, Pip4k2b, Pip4k2a, Pikfyve, Pip4p1, Pip4p2, Inpp5k, Ocrl, Plcz1, Plcd3, Plcxd2, Plch1, Plce1, Plcg2, Plcb4, Plcb1, Plcb3, Plcg1, Plcl1, Plcd4, Plcb2, Plch2, Plcd1, Pik3r1, Pik3cb, Pik3r5, Pik3cg, Pik3ca, Pik3c2b, Pik3c2a, Pik3cd, Pik3r2, Pik3c2g, LOC100774067, Pik3c3, Pip4k2c, LOC100758392, Nudt4, LOC103158569

Subsystem: INOSITOL PHOSPHATE METABOLISM